Lactobacillus casei A2-362 (Tjmoutinho/Lactobacillus): genome-scale metabolic model of Lacticaseibacillus casei
File 1051653.4.xml in the GitHub repository Tjmoutinho/Lactobacillus.

The model has 1120 reactions, 1164 metabolites and 636 genes. Metabolites by compartment: cytosol 1058, extracellular 106.
The model file names no subsystems; reactions are grouped by the subsystem or pathway that their identifiers have in BiGG, VMH, KEGG or MetaCyc, so a group may be only a fragment of its pathway.

Subsystems (reactions, genes):
- Reactions with no subsystem: 296, 227
- Transport: 113, 115
- Exchange and demand reactions: 107, 0
- Purine metabolism: 52, 39
- Pyrimidine metabolism: 45, 37
- Glycolysis / Gluconeogenesis: 23, 33
- Glycine, serine and threonine metabolism: 20, 23
- Pentose phosphate pathway: 18, 27
- Histidine metabolism: 15, 15
- Galactose metabolism: 14, 20
- Amino sugar and nucleotide sugar metabolism: 14, 15
- Porphyrin and chlorophyll metabolism: 14, 3
- Valine, leucine and isoleucine degradation: 13, 5
- Alanine, aspartate and glutamate metabolism: 13, 14
- Arginine and proline metabolism: 12, 9
- Fatty acid biosynthesis: 12, 5
- Starch and sucrose metabolism: 11, 16
- Pantothenate and CoA biosynthesis: 11, 7
- Pentose and glucuronate interconversions: 11, 19
- One carbon pool by folate: 11, 8
- Pyruvate metabolism: 11, 20
- Cysteine and methionine metabolism: 10, 12
- Glycerophospholipid metabolism: 10, 10
- Nicotinate and nicotinamide metabolism: 10, 9
- Terpenoid backbone biosynthesis: 9, 10
- Streptomycin biosynthesis: 8, 8
- Lysine biosynthesis: 8, 6
- Propanoate metabolism: 8, 11
- Vitamin B6 metabolism: 8, 5
- Peptidoglycan biosynthesis: 7, 5
- Thiamine metabolism: 7, 8
- Phenylalanine, tyrosine and tryptophan biosynthesis: 7, 9
- Fructose and mannose metabolism: 7, 11
- Glyoxylate and dicarboxylate metabolism: 7, 12
- Naphthalene degradation: 7, 3
- Ubiquinone and other terpenoid-quinone biosynthesis: 7, 6
- Primary bile acid biosynthesis: 6, 3
- Fatty acid elongation: 6, 1
- Inositol phosphate metabolism: 6, 6
- Anthocyanin biosynthesis: 6, 1
- Glutathione metabolism: 5, 6
- Sphingolipid metabolism: 4, 4
- Methane metabolism: 4, 10
- Atrazine degradation: 4, 2
- Retinol metabolism: 4, 3
- Folate biosynthesis: 4, 2
- Citrate cycle (TCA cycle): 3, 2
- beta-Alanine metabolism: 3, 4
- Glycerolipid metabolism: 3, 6
- Ascorbate and aldarate metabolism: 3, 3
- Taurine and hypotaurine metabolism: 3, 4
- Geraniol degradation: 3, 1
- Riboflavin metabolism: 3, 2
- Carbon fixation in photosynthetic organisms: 3, 5
- Chloroalkane and chloroalkene degradation: 3, 3
- Drug metabolism - cytochrome P450: 3, 2
- Butanoate metabolism: 3, 3
- Tryptophan metabolism: 3, 2
- D-Glutamine and D-glutamate metabolism: 3, 4
- Limonene and pinene degradation: 2, 1
- glycerol-3-phosphate to cytochrome bo oxidase electron transfer: 2, 1
- Phenylalanine metabolism: 2, 5
- Fatty Acid Degradation: 2, 3
- Steroid biosynthesis: 2, 1
- Arachidonic acid metabolism: 2, 1
- Ether lipid metabolism: 2, 1
- Polycyclic aromatic hydrocarbon degradation: 2, 1
- Lysine degradation: 2, 1
- D-Alanine metabolism: 2, 2
- Carotenoid biosynthesis: 2, 2
- Glycosphingolipid biosynthesis - ganglio series: 2, 2
- Benzoate degradation: 2, 3
- long-chain fatty acid activation: 2, 1
- Drug metabolism - other enzymes: 2, 2
- Tyrosine metabolism: 2, 4
- superpathway of chorismate metabolism: 2, 0
- Biosynthesis of siderophore group nonribosomal peptides: 1, 1
- S-adenosyl-L-methionine cycle I: 1, 1
- superpathway of purines degradation in plants: 1, 1
- superpathway of (Kdo)2-lipid A biosynthesis: 1, 1
- (aminomethyl)phosphonate degradation: 1, 2
- Phosphonate and phosphinate metabolism: 1, 1
- 2-deoxy-D-glucose 6-phosphate degradation: 1, 1
- pyruvate fermentation to opines: 1, 1
- fructan biosynthesis: 1, 2
- glycerol degradation I: 1, 3
- citrate lyase activation: 1, 1
- Clavulanic acid biosynthesis: 1, 1
- Synthesis and degradation of ketone bodies: 1, 1
- Lipoic acid metabolism: 1, 1
- succinoglycan biosynthesis: 1, 2
- Selenocompound metabolism: 1, 2
- superoxide radicals degradation: 1, 1
- Flavone and flavonol biosynthesis: 1, 1
- rubber biosynthesis: 1, 1
- Nitrogen metabolism: 1, 1
- sophoraflavanone G biosynthesis: 1, 1
- glycerol degradation V: 1, 9
- heterolactic fermentation: 1, 3
- ATP biosynthesis: 1, 5
- Lipopolysaccharide biosynthesis: 1, 1
- superpathway of methylglyoxal degradation: 1, 2
- dibenzothiophene desulfurization: 1, 2
- lactose degradation II: 1, 1
- Cyanoamino acid metabolism: 1, 1
- ophiobolin F biosynthesis: 1, 3
- Metabolism of xenobiotics by cytochrome P450: 1, 2
- vicianin bioactivation: 1, 1
- L-lysine biosynthesis V: 1, 1
- superpathway of cytosolic glycolysis (plants), pyruvate dehydrogenase and TCA cycle: 1, 1
- C5-Branched dibasic acid metabolism: 1, 1
- sedoheptulose bisphosphate bypass: 1, 2
- Polyketide sugar unit biosynthesis: 1, 1
- pentose phosphate pathway (oxidative branch) I: 1, 1
- 2'-deoxymugineic acid phytosiderophore biosynthesis: 1, 1
- superpathway of pentose and pentitol degradation: 1, 1
- enterobacterial common antigen biosynthesis: 1, 0
- poly(ribitol phosphate) wall teichoic acid biosynthesis I (B. subtilis): 1, 0

Biomass reaction GramPositiveBiomass auto biomass: 41.2914 ATP + 0.00793966 NAD + 0.00793966 NADP + 0.00793966 CoA + 0.00793966 FAD + 0.00793966 Pyridoxal phosphate + 0.00793966 S-Adenosyl-L-methionine + 0.261005 L-Glutamate + 0.00793966 Heme + 0.00793966 Mn2+ + 0.409331 Glycine + 0.00793966 Zn2+ + 0.267561 L-Alanine + 0.0424026 GTP + 0.323695 L-Lysine + 0.148326 L-Aspartate + 0.00793966 GSH + 0.00793966 Sulfate + 0.193398 L-Arginine + 0.0261242 CTP + 0.261005 L-Glutamine + 0.216753 L-Serine + 0.00793966 TPP + 0.00793966 Cu2+ + 0.113498 L-Methionine + 0.0282247 UTP + 0.00793966 Ca2+ + 0.0544956 L-Tryptophan + 0.176189 L-Phenylalanine + 41.257 H+ + 0.11104 L-Tyrosine + 0.056954 L-Cysteine + 0.00793966 Tetrahydrofolate + 0.00793966 Cl- + 0.34746 L-Leucine + 0.0144611 dATP + 0.00793966 Putrescine + 0.0819482 L-Histidine + 0.161028 L-Proline + 0.148326 L-Asparagine + 0.00793966 Co2+ + 0.307716 L-Valine + 0.186842 L-Threonine + 0.00793966 Calomide + 0.00793966 10-Formyltetrahydrofolate + 0.00793966 K+ + 0.00793966 Riboflavin + 0.0124133 dGTP + 0.00793966 Mg + 0.00793966 Spermidine + 0.270429 L-Isoleucine + 0.00793966 5-Methyltetrahydrofolate + 0.0124133 dCTP + 0.0144611 TTP + 0.00793966 Siroheme + 0.00180606 Bactoprenyl diphosphate + 0.00793966 Fe2+ + 0.00793966 fe3 + 0.00180606 tcam + 0.00793966 ACP + 0.00793966 2-Demethylmenaquinone 8 + 0.00793966 Menaquinone 8 + 0.00858713 phosphatidylethanolamine dioctadecanoyl + 0.00858713 Phosphatidylglycerol dioctadecanoyl + 0.00793966 Ubiquinone-8 + 0.00180606 Peptidoglycan polymer (n subunits) + 0.00180606 glycerol teichoic acid (n=45), linked, unsubstituted + 0.00180606 glycerol teichoic acid (n=45), linked, D-ala substituted + 0.00180606 glycerol teichoic acid (n=45), linked, glucose substituted + 0.00858713 Diisoheptadecanoylphosphatidylethanolamine + 0.00858713 Dianteisoheptadecanoylphosphatidylethanolamine + 0.00858713 Diisoheptadecanoylphosphatidylglycerol + 0.00858713 Dianteisoheptadecanoylphosphatidylglycerol + 0.00180606 Stearoyllipoteichoic acid (n=24), linked, unsubstituted + 0.00180606 Isoheptadecanoyllipoteichoic acid (n=24), linked, unsubstituted + 0.00180606 Anteisoheptadecanoyllipoteichoic acid (n=24), linked, unsubstituted + 0.00180606 Stearoyllipoteichoic acid (n=24), linked, glucose substituted + 0.00180606 Isoheptadecanoyllipoteichoic acid (n=24), linked, glucose substituted + 0.00180606 Anteisoheptadecanoyllipoteichoic acid (n=24), linked, glucose substituted + 0.00180606 Stearoyllipoteichoic acid (n=24), linked, N-acetyl-D-glucosamine + 0.00180606 Isoheptadecanoyllipoteichoic acid (n=24), linked, N-acetyl-D-glucosamine + 0.00180606 Anteisoheptadecanoyllipoteichoic acid (n=24), linked, N-acetyl-D-glucosamine + 0.00180606 Stearoyllipoteichoic acid (n=24), linked, D-alanine substituted + 0.00180606 Isoheptadecanoyllipoteichoic acid (n=24), linked, D-alanine substituted + 0.00180606 Anteisoheptadecanoyllipoteichoic acid (n=24), linked, D-alanine substituted + 0.00858713 Stearoylcardiolipin (B. subtilis) + 0.00858713 Isoheptadecanoylcardiolipin (B. subtilis) + 0.00858713 Anteisoheptadecanoylcardiolipin (B. subtilis) + Protein biosynthesis + DNA replication + RNA transcription => 45.354 H2O + 41.257 ADP + 41.2491 Phosphate + 0.184895 PPi + 0.00793966 Dimethylbenzimidazole + 0.00793966 Cobinamide + Biomass + 0.00793966 apo-ACP + 0.00722423 Peptidoglycan polymer (n-1 subunits)